2026098.4 (emmamglass/bacterialvaginosis_interactions): Amino sugar and nucleotide sugar metabolism
Organism: Bifidobacteriaceae bacterium NR026
12 reactions and 9 genes.
The model file names no subsystems; reactions are grouped by the subsystem or pathway that their identifiers have in BiGG, VMH, KEGG or MetaCyc, so a group may be only a fragment of its pathway.
The model names genes by KEGG entries, such as pmai:CF386_11325. These are probably homologs, not this organism's own genes.

1. Udp-4-Deoxy-4-Formamido-L-Arabinose:Undecaprenyl-Phosphate 4-Deoxy-4-Formamido-L-Arabinosyltransferase, EC 2.4.2.-, 2.7.8.30
   UDP-L-Ara4FN + H+ + Undecaprenylphosphate <-> Undecaprenyl phosphate alpha-L-Ara4FN + UDP  (cytosol)
   Genes: pmai:CF386_11325

2. UDP-N-acetylmuramate:NADP+ oxidoreductase, EC 1.1.1.158, 1.3.1.98
   UDP-MurNAc + NADP <-> UDP-N-acetylglucosamine enolpyruvate + NADPH + H+  (cytosol)
   Genes: gvh:HMPREF9231_0227

3. UDP-N-acetylmuramate:NADP+ oxidoreductase, EC 1.1.1.158, 1.3.1.98
   UDP-MurNAc + NAD <-> NADH + H+ + UDP-N-acetylglucosamine enolpyruvate  (cytosol)
   Genes: gvh:HMPREF9231_0227

4. chitobiose N-acetylglucosaminohydrolase, EC 3.2.1.52
   Chitobiose + H2O <-> 2 N-Acetyl-beta-D-glucosamine  (cytosol)
   Genes: gdj:Gdia_1396

5. N-Acetyl-D-glucosamine-6-phosphate amidohydrolase, EC 3.5.1.25
   N-Acetyl-D-glucosamine 6-phosphate + H2O <-> Acetate + D-Glucosamine phosphate  (cytosol)
   Genes: gvh:HMPREF9231_0061

6. D-Glucosamine-6-Phosphate Aminohydrolase (Ketol Isomerizing), EC 3.5.99.6
   H2O + D-Glucosamine phosphate <-> NH3 + 6-O-phosphonato-beta-D-fructofuranose  (cytosol)
   Genes: gvh:HMPREF9231_0060

7. Phosphoglucosamine Mutase, EC 5.4.2.10
   D-Glucosamine phosphate <-> D-Glucosamine1-phosphate  (cytosol)
   Genes: gvg:HMPREF0421_20430

8. Glucosamine-1-Phosphate N-Acetyltransferase, EC 2.3.1.157
   D-Glucosamine1-phosphate + Acetyl-CoA -> CoA + H+ + N-Acetyl-D-glucosamine1-phosphate  (cytosol)
   Genes: gvh:HMPREF9231_0599

9. Udp-N-Acetylglucosamine Diphosphorylase, EC 2.7.7.23
   N-Acetyl-D-glucosamine1-phosphate + UTP <-> PPi + UDP-N-acetylglucosamine  (cytosol)
   Genes: gvh:HMPREF9231_0599

10. Phosphoenolpyruvate:Udp-N-Acetyl-D-Glucosamine 1-Carboxyvinyl-Transferase, EC 2.5.1.7
   UDP-N-acetylglucosamine + Phosphoenolpyruvate -> UDP-N-acetylglucosamine enolpyruvate + Phosphate  (cytosol)
   Genes: gvh:HMPREF9231_1225

11. UDP-N-acetyl-D-glucosamine 2-epimerase, EC 5.1.3.14
   UDP-N-acetylglucosamine <-> UDP-N-acetyl-D-mannosamine  (cytosol)

12. N-Acetyl-D-glucosamine 6-phosphate 2-epimerase, EC 5.1.3.9
   N-Acetyl-D-glucosamine 6-phosphate <-> N-Acetylmannosamine 6-phosphate  (cytosol)
   Genes: gvg:HMPREF0421_20175

Genes: pmai:CF386_11325, gvh:HMPREF9231_0227, gvh:HMPREF9231_1225, gvh:HMPREF9231_0599, gdj:Gdia_1396, gvh:HMPREF9231_0060, gvh:HMPREF9231_0061, gvg:HMPREF0421_20430, gvg:HMPREF0421_20175